Lipopolysaccharide Biosynthesis / Recycling in an organism or community that the file does not name
Subsystem of bg11-EX_photon_e478.046-treatment_5h_37.5Context_Model (extrevaro/e-merlin), a genome-scale metabolic model of an organism or community that the file does not name. It holds 5 reactions and 5 genes.
The model file names no subsystems; reactions are grouped by the subsystem or pathway that their identifiers have in BiGG, VMH, KEGG or MetaCyc, so a group may be only a fragment of its pathway.

1. UDP-N-acetylglucosamine acyltransferase, EC 2.3.1.129
   (R)-3-Hydroxytetradecanoyl-[acyl-carrier protein] + UDP-N-acetyl-D-glucosamine <=> Acyl carrier protein + UDP-3-O-(3-hydroxytetradecanoyl)-N-acetylglucosamine  (cytosol)
   Genes: SGL_RS14465

2. UDP-3-O-acetylglucosamine deacetylase, EC 3.5.1.108
   H2O + UDP-3-O-(3-hydroxytetradecanoyl)-N-acetylglucosamine => Acetate + UDP-3-O-(3-hydroxytetradecanoyl)-D-glucosamine  (cytosol)
   Genes: SGL_RS04100

3. UDP-3-O-(3-hydroxymyristoyl)glucosamine acyltransferase, EC 2.3.1.191
   (R)-3-Hydroxytetradecanoyl-[acyl-carrier protein] + UDP-3-O-(3-hydroxytetradecanoyl)-D-glucosamine => H+ + Acyl carrier protein + UDP-2,3-bis(3-hydroxytetradecanoyl)glucosamine  (cytosol)
   Genes: SGL_RS13060

4. Lipid A disaccaride synthase, EC 2.4.1.182
   2,3-Bis(3-hydroxytetradecanoyl)-beta-D-glucosaminyl 1-phosphate + UDP-2,3-bis(3-hydroxytetradecanoyl)glucosamine => H+ + UDP C9H11N2O12P2 + Lipid A Disaccharide  (cytosol)
   Genes: SGL_RS11120 and SGL_RS13445

5. UDP-sugar hydrolase, EC 3.6.1.54
   H2O + UDP-2,3-bis(3-hydroxytetradecanoyl)glucosamine => 2 H+ + UMP C9H11N2O9P + 2,3-Bis(3-hydroxytetradecanoyl)-beta-D-glucosaminyl 1-phosphate  (cytosol)